One carbon pool by folate in Dechloromonas aromatica RCB
Subsystem of Dechloromonas_aromatica_RCB_SEED_model (elenagasl/regolith-fertilization-models), a genome-scale metabolic model of Dechloromonas aromatica RCB. It holds 10 reactions and 7 genes.
The model file names no subsystems; reactions are grouped by the subsystem or pathway that their identifiers have in BiGG, VMH, KEGG or MetaCyc, so a group may be only a fragment of its pathway.

reaction | equation | compartment | EC | gene rule | PMID
5-methyltetrahydrofolate:NADP+ oxidoreductase | NADP + 5-Methyltetrahydrofolate <-> NADPH + H+ + 5-10-Methylenetetrahydrofolate | cytosol_0 | 1.5.1.20 | fig|159087.6.peg.185 | -
5,10-methylenetetrahydrofolate:NADP+ oxidoreductase | NADP + 5-10-Methylenetetrahydrofolate <-> NADPH + 5-10-Methenyltetrahydrofolate | cytosol_0 | 1.5.1.5 | fig|159087.6.peg.453 and fig|159087.6.peg.453 | -
5,10-Methenyltetrahydrofolate 5-hydrolase(decyclizing) | H2O + 5-10-Methenyltetrahydrofolate <-> H+ + 10-Formyltetrahydrofolate | cytosol_0 | 3.5.4.9 | fig|159087.6.peg.453 and fig|159087.6.peg.453 | -
rxn03005 | 2 H+ + Tetrahydrofolate + N-Formyl-GAR <-> H2O + 5-10-Methenyltetrahydrofolate + GAR | cytosol_0 | 2.1.2.2 | fig|159087.6.peg.3142 | -
S Aminomethyldihydrolipoylprotein 6S tetrahydrofolate aminomethyltransferase ammonia forming | H2O + 5-10-Methenyltetrahydrofolate <-> H+ + 5-Formyltetrahydrofolate | cytosol_0 | 2.1.2.10 | fig|159087.6.peg.3142 | -
5-Formyltetrahydrofolate:L-glutamate N-formiminotransferase | L-Glutamate + 5-Formyltetrahydrofolate <-> H+ + Tetrahydrofolate + N-Formyl-L-glutamate | cytosol_0 | 2.1.2.5 | fig|159087.6.peg.23 | -
5,6,7,8-Tetrahydrofolate:NADP+ oxidoreductase | NADP + Tetrahydrofolate <-> NADPH + H+ + Dihydrofolate | cytosol_0 | 1.5.1.3 | fig|159087.6.peg.1523 or fig|159087.6.peg.586 | -
Dihydrofolate:NADP+ oxidoreductase | NADP + Dihydrofolate <-> NADPH + H+ + Folate | cytosol_0 | 1.5.1.3 | fig|159087.6.peg.1523 or fig|159087.6.peg.586 | -
5-Formyltetrahydrofolate cyclo-ligase (ADP-forming) | ATP + 5-Formyltetrahydrofolate -> ADP + Phosphate + 5-10-Methenyltetrahydrofolate | cytosol_0 | 6.3.3.2 | fig|159087.6.peg.4119 | -
5-methyltetrahydrofolate:NAD+ oxidoreductase | NAD + 5-Methyltetrahydrofolate <-> NADH + H+ + 5-10-Methylenetetrahydrofolate | cytosol_0 | 1.5.1.20 | fig|159087.6.peg.185 | -

Genes: fig|159087.6.peg.185, fig|159087.6.peg.453, fig|159087.6.peg.23, fig|159087.6.peg.4119, fig|159087.6.peg.3142, fig|159087.6.peg.1523, fig|159087.6.peg.586